Exchange/demand reaction in Kocuria rhizophila DC2201
Subsystem of AGORA 1.03 Kocuria rhizophila DC2201, a genome-scale metabolic model of Kocuria rhizophila DC2201. It holds 137 reactions and 103 genes.

1. Demand for ATP, Cytosolic (DM_atp_c_)
   ATP + H2O => ADP + H+ + phosphate  (cytosol)

2. DNA replication (dreplication)
   => DNA replication  (cytosol)
   Genes: g.1142.peg.1694 and g.1142.peg.1234 and (g.1142.peg.221 or g.1142.peg.1095) and unknown gene and (g.1142.peg.43 or g.1142.peg.156) and g.1142.peg.846 and g.1142.peg.645 and g.1142.peg.907 and unknown gene and g.1142.peg.153 and g.1142.peg.2205 and g.1142.peg.924 and g.1142.peg.901 and g.1142.peg.1540 and g.1142.peg.1176 and unknown gene and g.1142.peg.1115 and g.1142.peg.852 and unknown genes and g.1142.peg.13 and g.1142.peg.895 and g.1142.peg.735

3. Protein biosynthesis (pbiosynthesis)
   => Protein biosynthesis  (cytosol)
   Genes: g.1142.peg.1685 and g.1142.peg.579 and unknown gene and g.1142.peg.1947 and g.1142.peg.1009 and g.1142.peg.1944 and g.1142.peg.2287 and g.1142.peg.956 and g.1142.peg.1417 and g.1142.peg.1845 and unknown gene and g.1142.peg.1508 and g.1142.peg.598 and g.1142.peg.545 and g.1142.peg.1813 and g.1142.peg.367 and g.1142.peg.691 and g.1142.peg.1879 and g.1142.peg.1041 and g.1142.peg.1846 and unknown gene and g.1142.peg.1686 and g.1142.peg.1374 and g.1142.peg.1807 and g.1142.peg.1469 and g.1142.peg.196 and g.1142.peg.1771 and g.1142.peg.1736 and g.1142.peg.1017 and g.1142.peg.1999 and g.1142.peg.1142 and g.1142.peg.1125 and g.1142.peg.1470 and g.1142.peg.89 and g.1142.peg.1016 and g.1142.peg.334 and g.1142.peg.169 and g.1142.peg.0 and unknown gene and g.1142.peg.1709 and g.1142.peg.1903 and g.1142.peg.2290 and g.1142.peg.524 and g.1142.peg.1987 and g.1142.peg.1327 and g.1142.peg.575 and g.1142.peg.1286 and g.1142.peg.1996 and g.1142.peg.1343 and g.1142.peg.2264 and g.1142.peg.2333 and g.1142.peg.1232 and g.1142.peg.122 and g.1142.peg.1756 and g.1142.peg.1158 and g.1142.peg.507 and g.1142.peg.1878 and g.1142.peg.1973 and g.1142.peg.108 and (g.1142.peg.1486 or g.1142.peg.1514) and g.1142.peg.2152 and g.1142.peg.218 and g.1142.peg.1332 and unknown gene and g.1142.peg.316 and g.1142.peg.802 and g.1142.peg.1097 and g.1142.peg.1218 and g.1142.peg.278 and g.1142.peg.455 and g.1142.peg.1994 and g.1142.peg.2067 and g.1142.peg.673 and g.1142.peg.582 and g.1142.peg.98 and g.1142.peg.1308 and g.1142.peg.581

4. RNA transcription (rtranscription)
   => RNA transcription  (cytosol)
   Genes: unknown gene and g.1142.peg.100 and g.1142.peg.1145 and g.1142.peg.1446 and g.1142.peg.1712 and g.1142.peg.985 and unknown gene and g.1142.peg.1375 and g.1142.peg.2036 and g.1142.peg.646 and g.1142.peg.1018 and unknown gene and g.1142.peg.203

Boundary reactions, cytosol, leaves the system: 5-Methylthio-D-ribose; L-homocysteine.

Boundary reactions, cytosol, both ways: 4,5-dihydroxy-2,3-pentanedione; Produced biomass.

Boundary reactions, extracellular space, both ways: (S)-propane-1,2-diol; meso-2,6-Diaminoheptanedioate; 3-methyl-2-oxopentanoate; 4-Aminobutanoate; 4-Aminobenzoate; Tyr-194 of apo-glycogenin protein (primer for glycogen synthesis); acetate; acetoacetate; acetaldehyde; N-acetyl-D-glucosamine; 2-Oxoglutarate; D-alanine; L-alanine; L-alanyl-L-aspartate; L-alanyl-L-glutamine; L-alanyl-L-glutamate; L-alanylglycine; L-alanyl-L-histidine; L-alanyl-L-leucine; L-alanyl-L-threonine; D-Arabinose; L-arabinose; Arbutin; L-asparagine; L-aspartate(1-); Biotin; butyrate; calcium(2+); Cadmium; L-cysteinylglycine; Choline; Chloride; carbon dioxide; Co2+; Cu2+; L-cysteine; Deoxycytidine; Fe2+; Fe3+; Folate; Formate; D-Fructose; L-fucose; galactitol; D-Glucosamine; glycolaldehyde; D-glucose; L-glutamine; L-glutamate(1-); Glycine; Glycyl-L-asparagine; Glycyl-L-aspartate; glycine betaine; Glycerol; Glycerol 3-phosphate; Gly-Cys; Glycyl-L-glutamine; Glycyl-L-glutamate; glycogen, structure 2 (glycogenin-1,6-{7[1,4-Glc], 4[1,4-Glc]}); glycogen, structure 4 (glycogenin-1,6-{2[1,4-Glc], [1,4-Glc]}); glycogen, structure 5 (glycogenin-2[1,4-Glc]); Glycylleucine; Glycyl-L-methionine; Glycylphenylalanine; Glycylproline; Glycyl-L-tyrosine; Reduced glutathione; Guanine; proton; Water; Hydrogen sulfide; Hg2+; L-histidine; Hypoxanthine; myo-inositol; potassium; (S)-lactate; L-leucine; L-lysinium(1+); (S)-malate(2-); Maltose; Maltohexaose; maltotriose; D-Mannose; D-Methionine; L-methionine; L-methionyl-L-alanine; L-methionine-R-sulfoxide; L-Methionine Sulfoxide; magnesium; Mn2+; D-Mannitol; Menaquinone 8; Sodium; Nicotinate; Ammonium; nickel; O2; octadecanoate (n-C18:0); Lead; L-phenylalanine; Protoheme; hydrogenphosphate; propionate; Diphosphate; L-proline; Pyridoxamine; Pyridoxal; Pyridoxine; Ubiquinone-8; Salicin; D-glucitol; D-serine; L-serine; Siroheme; sulfate; Spermidine; Succinate; Sucrose; Thiamin; L-threonine; Trehalose; L-tryptophan; tetradecanoate (n-C14:0); L-tyrosine; uracil; L-valine; Xanthine; Zinc.

Genes: g.1142.peg.1694, g.1142.peg.1234, g.1142.peg.221, g.1142.peg.1095, g.1142.peg.43, g.1142.peg.156, g.1142.peg.846, g.1142.peg.645, g.1142.peg.907, g.1142.peg.153, g.1142.peg.2205, g.1142.peg.924, g.1142.peg.901, g.1142.peg.1540, g.1142.peg.1176, g.1142.peg.1115, g.1142.peg.852, g.1142.peg.13, g.1142.peg.895, g.1142.peg.735, g.1142.peg.1685, g.1142.peg.579, g.1142.peg.1947, g.1142.peg.1009, g.1142.peg.1944, g.1142.peg.2287, g.1142.peg.956, g.1142.peg.1417, g.1142.peg.1845, g.1142.peg.1508, g.1142.peg.598, g.1142.peg.545, g.1142.peg.1813, g.1142.peg.367, g.1142.peg.691, g.1142.peg.1879, g.1142.peg.1041, g.1142.peg.1846, g.1142.peg.1686, g.1142.peg.1374, g.1142.peg.1807, g.1142.peg.1469, g.1142.peg.196, g.1142.peg.1771, g.1142.peg.1736, g.1142.peg.1017, g.1142.peg.1999, g.1142.peg.1142, g.1142.peg.1125, g.1142.peg.1470, g.1142.peg.89, g.1142.peg.1016, g.1142.peg.334, g.1142.peg.169, g.1142.peg.0, g.1142.peg.1709, g.1142.peg.1903, g.1142.peg.2290, g.1142.peg.524, g.1142.peg.1987, g.1142.peg.1327, g.1142.peg.575, g.1142.peg.1286, g.1142.peg.1996, g.1142.peg.1343, g.1142.peg.2264, g.1142.peg.2333, g.1142.peg.1232, g.1142.peg.122, g.1142.peg.1756, g.1142.peg.1158, g.1142.peg.507, g.1142.peg.1878, g.1142.peg.1973, g.1142.peg.108, g.1142.peg.1486, g.1142.peg.1514, g.1142.peg.2152, g.1142.peg.218, g.1142.peg.1332, g.1142.peg.316, g.1142.peg.802, g.1142.peg.1097, g.1142.peg.1218, g.1142.peg.278, g.1142.peg.455, g.1142.peg.1994, g.1142.peg.2067, g.1142.peg.673, g.1142.peg.582, g.1142.peg.98, g.1142.peg.1308, g.1142.peg.581, g.1142.peg.100, g.1142.peg.1145, g.1142.peg.1446, g.1142.peg.1712, g.1142.peg.985, g.1142.peg.1375, g.1142.peg.2036, g.1142.peg.646, g.1142.peg.1018, g.1142.peg.203